Entner-Doudoroff pathway II (non-phosphorylative) in Lactobacillus ultunensis DSM 16047
Subsystem of Generated by homology with MetaCyc database (JunGeng/Microbiota-D3), a genome-scale metabolic model of Lactobacillus ultunensis DSM 16047. It holds 3 reactions and 3 genes.

- ATP + (R)-glycerate → 2-phospho-D-glycerate + ADP + H+ in the system. glycerate 2-kinase (EC 2.7.1.165), encoded by WP_007125282.1.
- 2-phospho-D-glycerate ⇌ phosphoenolpyruvate + H2O in the system. enolase;phosphoglycerate enolase;phosphopyruvate hydratase (EC 4.2.1.11), encoded by WP_007125467.1.
- ADP + phosphoenolpyruvate + H+ → ATP + pyruvate in the system. pyruvate kinase (EC 2.7.1.40), encoded by WP_007125532.1.